Phosphatidylethanolamine Biosynthesis PE(20:0/20:4(7E,9E,11Z,13E)-3OH(5S,6R,15S)) (SMP0127348, PW128967)

Organism: Homo sapiens
Category: Metabolite Pathway / Metabolic

Description:
Phosphatidylethanolamines (PE) are a class of phospholipids that incorporate a phosphoric acid headgroup into a diacylglycerol backbone. They are the second most abundant phospholipid in eukaryotic cell membranes, and contrary to phosphatidylcholine, it is concentrated with phosphatidylserine in the cell membrane's inner leaflet. In Homo sapiens, there exist two phosphatidylethanolamine biosynthesis pathways. In the visualization, all enzymes that are dark green in colour are membrane-localized. The first pathway synthesizes phosphatidylethanolamine from ethanolamine via the Kennedy pathway. First, the cytosol-localized enzyme choline/ethanolamine kinase catalyzes the conversion of choline into phosphocholine. Second, choline-phosphate cytidylyltransferase, localized to the endoplasmic reticulum membrane, catalyzes the conversion of phosphocholine to CDP-choline. Last, choline/ethanolaminephosphotransferase catalyzes phosphatidylcholine biosynthesis from CDP-choline. It requires either magnesium or manganese ions as cofactors. Phosphatidylethanolamine is also synthesized from phosphatidylserine at the mitochondrial inner membrane by phosphatidylserine decarboxylase. Phosphatidylserine, itself, is synthesized using a base-exchange reaction with phosphatidylcholine. This reaction is catalyzed by phosphatidylserine synthase which is located in the endoplasmic reticulum membrane.

Reactions among these elements:
1. Ethanolamine + Adenosine triphosphate => O-Phosphoethanolamine + Adenosine diphosphate + Hydrogen Ion; catalyst: Choline/ethanolamine kinase (CHKA)
2. Cytidine triphosphate + O-Phosphoethanolamine => Pyrophosphate + CDP-ethanolamine; catalyst: Ethanolamine-phosphate cytidylyltransferase (PCYT2)

Proteins:
Choline/ethanolamine kinase (CHKB, Q9Y259); Ethanolamine-phosphate cytidylyltransferase (PCYT2, Q99447); PhosphatidylSerine SYnthase; Choline/EthanolaminePhosphoTransferase

Genes in the diagram:
CHKA, PTDSS1, PISD, CEPT1

Metabolites:
Adenosine diphosphate; Adenosine triphosphate; Carbon dioxide; CDP-ethanolamine; Choline; Cytidine monophosphate; Cytidine triphosphate; Ethanolamine; Hydrogen Ion; L-Serine; O-Phosphoethanolamine; Phosphatidylcholine; Pyrophosphate

References:
PMID 22791820, PMID 10893425, PMID 19915674, PMID 1618328, PMID 16554811, PMID 15489334, PMID 9083101, PMID 14702039